Stickland reaction in Clostridium sporogenes ATCC 15579
Subsystem of AGORA2 Clostridium sporogenes ATCC 15579, a genome-scale metabolic model of Clostridium sporogenes ATCC 15579, version 2.01. It holds 5 reactions.

1. Betaine reductase, EC 1.21.4.4
   glycine betaine + 2 proton + Nicotinamide adenine dinucleotide - reduced + hydrogenphosphate => Acetyl phosphate + Water + Nicotinamide adenine dinucleotide + trimethylamine  (cytosol)

2. Glycine reductase, EC 1.21.4.2
   Glycine + 2 proton + Nicotinamide adenine dinucleotide - reduced + hydrogenphosphate => Acetyl phosphate + Water + Nicotinamide adenine dinucleotide + Ammonium  (cytosol)

3. L-isoleucine Stickland reaction, second step
   3-methyl-2-oxopentanoate + Water + Nicotinamide adenine dinucleotide => 2-methylbutyrate + Carbon dioxide + proton + Nicotinamide adenine dinucleotide - reduced  (cytosol)

4. L-leucine Stickland reaction, second step
   4-methyl-2-oxopentanoate + Water + Nicotinamide adenine dinucleotide => Carbon dioxide + proton + Isovalerate, 3-Methylbutanoate + Nicotinamide adenine dinucleotide - reduced  (cytosol)

5. L-valine Stickland reaction, second step
   3-methyl-2-oxobutanoate + Water + Nicotinamide adenine dinucleotide => Carbon dioxide + proton + Isobutyrate, 2-Methylpropanoate + Nicotinamide adenine dinucleotide - reduced  (cytosol)